CoA synthesis in Escherichia coli KTE108
Subsystem of AGORA2 Escherichia coli KTE108, a genome-scale metabolic model of Escherichia coli KTE108, version 2.01. It holds 13 reactions and 11 genes.

reaction | equation | compartment | EC | gene rule | PMID
r0578: ATP:Pantothenate 4-Phosphotransferase | ATP + pantetheine ⇌ ADP + H+ + Pantetheine 4-phosphate | cytosol | 2.7.1.33 | 1182704.3.1285_7.peg | -
PTPAT: Phosphopantetheine Adenylyltransferase (Ec 2.7.7.3) | ATP + H+ + Pantetheine 4-phosphate → Dephospho-CoA + Diphosphate | cytosol | - | 1182704.3.828_15.peg | -
DPCOAK: Dephospho Coenzyme A Kinase | ATP + Dephospho-CoA → ADP + CoA + H+ | cytosol | 2.7.1.24 | 1182704.3.1808_12.peg | -
2DHPL: 2 dehydropantoate formaldehyde lyase 3 methyl 2 oxobutanoate forming | 2-Dehydropantoate ⇌ 3-methyl-2-oxobutanoate + formaldehyde | cytosol | - | A1WU_RS17710 | -
MOHMT: 3-methyl-2-oxobutanoate hydroxymethyltransferase | 3-methyl-2-oxobutanoate + H2O + 5,10-Methylenetetrahydrofolate → 2-Dehydropantoate + 5,6,7,8-Tetrahydrofolate | cytosol | 2.1.2.11 | 1182704.3.1839.peg | -
DPR: 2-dehydropantoate 2-reductase | 2-Dehydropantoate + H+ + NADPH → NADP+ + (R)-Pantoate | cytosol | 1.1.1.169 | 1182704.3.2198.peg | -
PANTS: pantothenate synthase | beta-alanine + ATP + (R)-Pantoate → AMP + H+ + (R)-Pantothenate + Diphosphate | cytosol | 6.3.2.1 | 1182704.3.1838.peg | -
PNTK: Pantothenate Kinase | ATP + (R)-Pantothenate → D-4-Phosphopantothenate + ADP + H+ | cytosol | 2.7.1.33 | 1182704.3.1285_7.peg | -
PPNCL3: Phosphopantothenate-Cysteine Ligase | D-4-Phosphopantothenate + ATP + L-cysteine → N-((R)-4-Phosphopantothenoyl)-L-cysteine + AMP + H+ + Diphosphate | cytosol | 6.3.2.-, 6.3.2.5 | A1WU_RS20075 | -
PPCDC: Phosphopantothenoylcysteine Decarboxylase | N-((R)-4-Phosphopantothenoyl)-L-cysteine + H+ → CO2 + Pantetheine 4-phosphate | cytosol | 4.1.1.36 | 1182704.3.833.peg | -
r0671: (R)-4-Phosphopantothenate:L-Cysteine Ligase Ec:6.3.2.5 | D-4-Phosphopantothenate + CTP + L-cysteine → N-((R)-4-Phosphopantothenoyl)-L-cysteine + CMP + H+ + Diphosphate | cytosol | 6.3.2.5 | 1182704.3.833.peg | -
ACPS1: acyl-carrier protein synthase | apoprotein + CoA → acyl carrier protein + H+ + adenosine 3,5-bismonophosphate(4-) | cytosol | 2.7.8.7 | A1WU_RS02310 | -
ACPpds: [acyl-carrier-protein] phosphodiesterase | acyl carrier protein + H2O → apoprotein + H+ + Pantetheine 4-phosphate | cytosol | 3.1.4.14 | A1WU_RS13710 | -

Genes: A1WU_RS17710, A1WU_RS02310, A1WU_RS13710, 1182704.3.1808_12.peg, 1182704.3.2198.peg, 1182704.3.1839.peg, 1182704.3.1838.peg, 1182704.3.1285_7.peg, 1182704.3.833.peg, A1WU_RS20075, 1182704.3.828_15.peg